553174.6 (emmamglass/Bacterial_Pathogens_GENRE_Database): Exchange and demand reactions
Organism: Prevotella melaninogenica ATCC 25845
43 reactions.

Boundary reactions, extracellular, both ways: 3MOP; Cl-; Dethiobiotin; 3-Methyl-2-oxobutanoate; Ca2+; hexacosanoate; 4MOP; Episterol; Co3+; Mn2+; L-Leucine; TPP; Mg; Glycerophosphoglycerol; Na+; K+; Fe2+; Squalene 2,3-oxide; H+; O2; mql7; L-Alanine; L-Arginine; L-Asparagine; L-Aspartate; L-Cysteine; L-Glutamine; L-Glutamate; Glycine; L-Histidine; L-Isoleucine; L-Lysine; L-Methionine; L-Phenylalanine; L-Proline; L-Serine; L-Threonine; L-Tryptophan; L-Tyrosine; L-Valine; D-Glucose; Co2+.
Boundary reactions, cytosol, leaves the system: Biomass.